AGORA2 Cutibacterium acnes HL096PA1: Pentose and glucuronate interconversions
Organism: Cutibacterium acnes HL096PA1
18 reactions and 27 genes.

- D-Arabinonate ⇌ 2-Dehydro-3-deoxy-D-xylonate + H2O in the cytosol. D-Arabinonate hydro-lyase, encoded by WP_002519867.1.
- L-arabinose ⇌ L-Ribulose in the cytosol. L-arabinose isomerase (EC 5.3.1.4), encoded by PAGK_RS10310 or PAGK_RS00040 or PAGK_RS02410.
- phosphate + GDP-L-galactose ⇌ D-galactopyranose 1-phosphate + GDP + H+ in the cytosol. GDP-L-galactose phosphorylase, encoded by WP_015588724.1.
- L-Galactono-1,4-lactone + O2 ⇌ L-ascorbate + Hydrogen peroxide + H+ in the cytosol. L-Galactono-1,4-lactone:oxygen 3-oxidoreductase, encoded by WP_002547745.1 or WP_002519988.1.
- gamma-D-Galactonolactone + H2O ⇌ D-Galactonate + H+ in the cytosol. D-Galactono-1,4-lactone hydroxyacylhydrolase, encoded by WP_002534223.1 or WP_002520081.1.
- ATP + D-Galacturonate ⇌ ADP + D-Galacturonate 1-phosphate in the cytosol. ATP:D-galacturonate 1-phosphotransferase, encoded by WP_002515978.1.
- D-glucuronate ⇌ D-Fructuronate in the cytosol. glucuronate isomerase (D-glucuronate) (EC 5.3.1.12), encoded by PAGK_RS11630 or WP_041446612.1.
- D-Mannonate + NAD+ ⇌ D-Fructuronate + H+ + NADH in the cytosol. Mannonate oxidoreductase (EC 1.1.1.57), encoded by PAGK_RS11625.
- D-Galacturonate ⇌ D-Tagaturonate in the cytosol. glucuronate isomerase (D-galacturonate) (EC 5.3.1.12), encoded by PAGK_RS11630 or WP_041446612.1.
- D-Mannonate → 2-Dehydro-3-deoxy-D-gluconate + H2O in the cytosol. D-mannonate hydrolyase (EC 4.2.1.8), encoded by WP_002519771.1 or PAGK_RS11620.
- 2-Dehydro-3-deoxy-D-gluconate + ATP → 2-Dehydro-3-deoxy-D-gluconate 6-phosphate + ADP + H+ in the cytosol. 2-dehydro-3-deoxygluconokinase (EC 2.7.1.178, 2.7.1.45), encoded by PAGK_RS02035.
- L-Ribulose 5-phosphate ⇌ L-Xylulose 5-phosphate in the cytosol. L-ribulose-5-phosphate 3-epimerase (EC 5.1.3.22, 5.-.-.-), encoded by 1134454.3.1056_38.peg.
- L-Ribulose 5-phosphate ⇌ D-xylulose 5-phosphate(2-) in the cytosol. L-ribulose-phosphate 4-epimerase (EC 5.1.3.4), encoded by WP_002517932.1 or WP_002515754.1 or PAGK_RS06620 or PAGK_RS11610.
- Undecaprenyl phosphate + UDP-D-galactose(2-) ⇌ alpha-D-Galactosyl-diphosphoundecaprenol + UMP in the cytosol. UDP galactose:undecaprenyl-phosphate galactose phosphotransferase, encoded by PAGK_RS01930.
- UDPglucose ⇌ H2O + UDP-4-dehydro-6-deoxy-D-glucose in the cytosol. UDP-glucose 4,6-hydro-lyase (UDP-4-dehydro-6-deoxy-D-glucose-forming), encoded by WP_002519771.1 or PAGK_RS11620.
- H2O + 2 NAD+ + UDPglucose ⇌ 3 H+ + 2 NADH + UDP-D-glucuronate in the cytosol. UDPglucoseNAD+ oxidoreductase (EC 1.1.1.22), encoded by PAGK_RS08000 or WP_032500515.1.
- UDP-D-glucuronate ⇌ UDPgalacturonate in the cytosol. UDPglucuronate 4-epimerase, encoded by WP_002513611.1.
- aldehydo-D-xylose ⇌ D-xylulose in the cytosol. xylose isomerase (EC 5.3.1.5), encoded by WP_002516362.1 or PAGK_RS10585.